One subsystem of Pseudomonas_A_stutzeri_MAG_01__testmultiplegenomes_RAST_fbamodel_SEED_model (TheMEMOLab/SalmonMicrobialGenomeAtlas_SMGA), a genome-scale metabolic model of an organism or community that the file does not name: 80 reactions and 68 genes.
The model file names no subsystems; reactions are grouped by the subsystem or pathway that their identifiers have in BiGG, VMH, KEGG or MetaCyc, so a group may be only a fragment of its pathway.

- ATP + AMP + H+ <-> 2 ADP in the cytosol_0. ATP:AMP phosphotransferase (EC 2.7.4.3), encoded by Pseudomonas_A_stutzeri_MAG_01__testmultiplegenomes.RAST.CDS.3275.
- ATP + Sulfate <-> PPi + APS in the cytosol_0. ATP:sulfate adenylyltransferase (EC 2.7.7.4), encoded by Pseudomonas_A_stutzeri_MAG_01__testmultiplegenomes.RAST.CDS.117 or Pseudomonas_A_stutzeri_MAG_01__testmultiplegenomes.RAST.CDS.118.
- ATP + APS -> ADP + 3-phosphoadenylylsulfate + H+ in the cytosol_0. ATP:adenylylsulfate 3'-phosphotransferase (EC 2.7.1.25), encoded by Pseudomonas_A_stutzeri_MAG_01__testmultiplegenomes.RAST.CDS.118.
- H2O + XTP -> PPi + 2 H+ + XMP in the cytosol_0. XTP pyrophosphohydrolase (EC 3.6.1.-, 3.6.1.19, 3.6.1.66), encoded by Pseudomonas_A_stutzeri_MAG_01__testmultiplegenomes.RAST.CDS.1594.
- H2O + ATP + L-Glutamine + XMP -> PPi + AMP + L-Glutamate + 3 H+ + GMP in the cytosol_0. Xanthosine-5'-phosphate:L-glutamine amido-ligase (AMP-forming) (EC 6.3.5.2), encoded by Pseudomonas_A_stutzeri_MAG_01__testmultiplegenomes.RAST.CDS.1348 or Pseudomonas_A_stutzeri_MAG_01__testmultiplegenomes.RAST.CDS.1348.
- H2O + GMP -> Phosphate + Guanosine in the cytosol_0. Guanosine 5'-monophosphate phosphohydrolase (EC 3.1.3.5), encoded by Pseudomonas_A_stutzeri_MAG_01__testmultiplegenomes.RAST.CDS.2650 or Pseudomonas_A_stutzeri_MAG_01__testmultiplegenomes.RAST.CDS.1421 or Pseudomonas_A_stutzeri_MAG_01__testmultiplegenomes.RAST.CDS.4158.
- Phosphate + Guanosine <-> Guanine + Ribose 1-phosphate in the cytosol_0. guanosine phosphate alpha D ribosyltransferase (EC 2.4.2.1, 2.4.2.15), encoded by Pseudomonas_A_stutzeri_MAG_01__testmultiplegenomes.RAST.CDS.578.
- PRPP + Guanine -> PPi + H+ + GMP in the cytosol_0. GMP diphosphate 5 phospho alpha D ribosyltransferase (EC 2.4.2.22, 2.4.2.7, 2.4.2.8), encoded by Pseudomonas_A_stutzeri_MAG_01__testmultiplegenomes.RAST.CDS.2286.
- ATP + H+ + GMP <-> ADP + GDP in the cytosol_0. ATP GMP phosphotransferase (EC 2.7.4.8), encoded by Pseudomonas_A_stutzeri_MAG_01__testmultiplegenomes.RAST.CDS.2807.
- Phosphate + Deoxyguanosine <-> Guanine + deoxyribose-1-phosphate in the cytosol_0. Deoxyguanosine:orthophosphate ribosyltransferase (EC 2.4.2.1, 2.4.2.4), encoded by Pseudomonas_A_stutzeri_MAG_01__testmultiplegenomes.RAST.CDS.578.
- H2O + H+ + Guanine -> NH3 + XAN in the cytosol_0. Guanine aminohydrolase (EC 3.5.4.3), encoded by Pseudomonas_A_stutzeri_MAG_01__testmultiplegenomes.RAST.CDS.2051 or Pseudomonas_A_stutzeri_MAG_01__testmultiplegenomes.RAST.CDS.2057.
- H2O + NAD + HYXN <-> NADH + H+ + XAN in the cytosol_0. hypoxanthine NAD plus oxidoreductase (EC 1.17.1.4), encoded by Pseudomonas_A_stutzeri_MAG_01__testmultiplegenomes.RAST.CDS.2053 or Pseudomonas_A_stutzeri_MAG_01__testmultiplegenomes.RAST.CDS.2407 or Pseudomonas_A_stutzeri_MAG_01__testmultiplegenomes.RAST.CDS.2054 or Pseudomonas_A_stutzeri_MAG_01__testmultiplegenomes.RAST.CDS.2054.
- H2O + NAD + XAN -> NADH + H+ + Urate in the cytosol_0. xanthine:NAD+ oxidoreductase (EC 1.1.1.204, 1.17.1.4), encoded by Pseudomonas_A_stutzeri_MAG_01__testmultiplegenomes.RAST.CDS.2407 or (Pseudomonas_A_stutzeri_MAG_01__testmultiplegenomes.RAST.CDS.2053 and Pseudomonas_A_stutzeri_MAG_01__testmultiplegenomes.RAST.CDS.2054 and Pseudomonas_A_stutzeri_MAG_01__testmultiplegenomes.RAST.CDS.2054).
- PRPP + XAN -> PPi + H+ + XMP in the cytosol_0. XMP:pyrophosphate phosphoribosyltransferase (EC 2.4.2.22, 2.4.2.8), encoded by Pseudomonas_A_stutzeri_MAG_01__testmultiplegenomes.RAST.CDS.2834.
- H2O + XMP -> Phosphate + Xanthosine in the cytosol_0. Xanthosine 5'-phosphate phosphohydrolase (EC 3.1.3.5), encoded by Pseudomonas_A_stutzeri_MAG_01__testmultiplegenomes.RAST.CDS.2650 or Pseudomonas_A_stutzeri_MAG_01__testmultiplegenomes.RAST.CDS.1421 or Pseudomonas_A_stutzeri_MAG_01__testmultiplegenomes.RAST.CDS.4158.
- Phosphate + Xanthosine <-> XAN + Ribose 1-phosphate in the cytosol_0. Xanthosine:orthophosphate ribosyltransferase (EC 2.4.2.-, 2.4.2.1), encoded by Pseudomonas_A_stutzeri_MAG_01__testmultiplegenomes.RAST.CDS.578.
- Phosphate + Inosine <-> HYXN + Ribose 1-phosphate in the cytosol_0. inosine phosphate alpha D ribosyltransferase (EC 2.4.2.1, 2.4.2.15), encoded by Pseudomonas_A_stutzeri_MAG_01__testmultiplegenomes.RAST.CDS.578.
- PRPP + HYXN -> PPi + H+ + IMP in the cytosol_0. IMP diphosphate phospho D ribosyltransferase (EC 2.4.2.8), encoded by Pseudomonas_A_stutzeri_MAG_01__testmultiplegenomes.RAST.CDS.2286.
- GTP + L-Aspartate + IMP -> Phosphate + GDP + 2 H+ + Adenylosuccinate in the cytosol_0. IMP:L-aspartate ligase (GDP-forming) (EC 6.3.4.4), encoded by Pseudomonas_A_stutzeri_MAG_01__testmultiplegenomes.RAST.CDS.1783.
- Adenylosuccinate <-> AMP + Fumarate in the cytosol_0. N6 1 2 dicarboxyethylAMP AMP lyase fumarate forming (EC 4.3.2.2), encoded by Pseudomonas_A_stutzeri_MAG_01__testmultiplegenomes.RAST.CDS.3582 or Pseudomonas_A_stutzeri_MAG_01__testmultiplegenomes.RAST.CDS.3582.
- SAICAR <-> H+ + Fumarate + AICAR in the cytosol_0. 1 5 Phosphoribosyl 5 amino 4 N succinocarboxamide imidazole AMP lyase (EC 4.3.2.2), encoded by Pseudomonas_A_stutzeri_MAG_01__testmultiplegenomes.RAST.CDS.3582.
- PPi + H+ + AICAR <-> PRPP + 5-Amino-4-imidazolecarboxyamide in the cytosol_0. 1 5 Phosphoribosyl 5 amino 4 imidazolecarboxamide pyrophosphate phosphoribosyltransferase (EC 2.4.2.7), encoded by Pseudomonas_A_stutzeri_MAG_01__testmultiplegenomes.RAST.CDS.1107.
- PRPP + Adenine -> PPi + AMP + H+ in the cytosol_0. AMP diphosphate phospho D ribosyltransferase (EC 2.4.2.7, 2.4.2.8), encoded by Pseudomonas_A_stutzeri_MAG_01__testmultiplegenomes.RAST.CDS.1107.
- H2O + L-Glutamine + PRPP -> PPi + L-Glutamate + H+ + 5-Phosphoribosylamine in the cytosol_0. 5 phosphoribosylamine diphosphate phospho alpha D ribosyltransferase glutamate amidating (EC 2.4.2.14), encoded by Pseudomonas_A_stutzeri_MAG_01__testmultiplegenomes.RAST.CDS.1151.
- ATP + Glycine + 5-Phosphoribosylamine -> ADP + Phosphate + H+ + GAR in the cytosol_0. 5-Phospho-D-ribosylamine:glycine ligase (ADP-forming) (EC 6.3.4.13), encoded by Pseudomonas_A_stutzeri_MAG_01__testmultiplegenomes.RAST.CDS.870.
- 10-Formyltetrahydrofolate + GAR <-> H+ + Tetrahydrofolate + N-Formyl-GAR in the cytosol_0. 10 Formyltetrahydrofolate 5 phosphoribosylglycinamide formyltransferase (EC 2.1.2.2), encoded by Pseudomonas_A_stutzeri_MAG_01__testmultiplegenomes.RAST.CDS.4103.
- 10-Formyltetrahydrofolate + AICAR <-> Tetrahydrofolate + FAICAR in the cytosol_0. 10 Formyltetrahydrofolate 5 phosphoribosyl 5 amino 4 imidazolecarboxamide formyltransferase (EC 2.1.2.3), encoded by Pseudomonas_A_stutzeri_MAG_01__testmultiplegenomes.RAST.CDS.871.
- H2O + IMP <-> FAICAR in the cytosol_0. IMP 1,2-hydrolase (decyclizing) (EC 2.1.2.3, 3.5.4.10), encoded by Pseudomonas_A_stutzeri_MAG_01__testmultiplegenomes.RAST.CDS.871.
- H2O + ATP + L-Glutamine + N-Formyl-GAR -> ADP + Phosphate + L-Glutamate + H+ + 5'-Phosphoribosylformylglycinamidine in the cytosol_0. 5 Phosphoribosylformylglycinamide L glutamine amido ligase ADP forming (EC 6.3.5.3), encoded by (Pseudomonas_A_stutzeri_MAG_01__testmultiplegenomes.RAST.CDS.923 or Pseudomonas_A_stutzeri_MAG_01__testmultiplegenomes.RAST.CDS.3659) and (Pseudomonas_A_stutzeri_MAG_01__testmultiplegenomes.RAST.CDS.3659 or Pseudomonas_A_stutzeri_MAG_01__testmultiplegenomes.RAST.CDS.923).
- ATP + 5'-Phosphoribosylformylglycinamidine -> ADP + Phosphate + H+ + AIR in the cytosol_0. 2 Formamido N1 5 phosphoribosylacetamidine cyclo ligase ADP forming (EC 6.3.3.1), encoded by Pseudomonas_A_stutzeri_MAG_01__testmultiplegenomes.RAST.CDS.4104.
- ATP + H2CO3 + AIR -> ADP + Phosphate + H+ + 5-phosphoribosyl-5-carboxyaminoimidazole in the cytosol_0. 5 amino 1 5 phospho D ribosylimidazole carbon dioxide ligase ADP forming (EC 6.3.4.18), encoded by Pseudomonas_A_stutzeri_MAG_01__testmultiplegenomes.RAST.CDS.785.
- 5-phosphoribosyl-5-carboxyaminoimidazole <-> 5'-Phosphoribosyl-4-carboxy-5-aminoimidazole in the cytosol_0. 5-carboxyamino-1-(5-phospho-D-ribosyl)imidazole carboxymutase (EC 5.4.99.18), encoded by Pseudomonas_A_stutzeri_MAG_01__testmultiplegenomes.RAST.CDS.784.
- ATP + L-Aspartate + 5'-Phosphoribosyl-4-carboxy-5-aminoimidazole -> ADP + Phosphate + H+ + SAICAR in the cytosol_0. 1 5 Phosphoribosyl 5 amino 4 carboxyimidazole L aspartate ligase ADP forming (EC 6.3.2.6), encoded by Pseudomonas_A_stutzeri_MAG_01__testmultiplegenomes.RAST.CDS.3766.
- H2O + IMP -> Phosphate + Inosine in the cytosol_0. Inosine 5'-monophosphate phosphohydrolase (EC 3.1.3.5, 3.1.3.99), encoded by Pseudomonas_A_stutzeri_MAG_01__testmultiplegenomes.RAST.CDS.2650 or Pseudomonas_A_stutzeri_MAG_01__testmultiplegenomes.RAST.CDS.1421 or Pseudomonas_A_stutzeri_MAG_01__testmultiplegenomes.RAST.CDS.4158.
- H2O + NAD + IMP <-> NADH + H+ + XMP in the cytosol_0. IMP:NAD+ oxidoreductase (EC 1.1.1.205), encoded by Pseudomonas_A_stutzeri_MAG_01__testmultiplegenomes.RAST.CDS.1347.
- Phosphate + Deoxyinosine <-> HYXN + deoxyribose-1-phosphate in the cytosol_0. Deoxyinosine:orthophosphate ribosyltransferase (EC 2.4.2.1, 2.4.2.4), encoded by Pseudomonas_A_stutzeri_MAG_01__testmultiplegenomes.RAST.CDS.578.
- Phosphate + Deoxyadenosine <-> Adenine + deoxyribose-1-phosphate in the cytosol_0. Deoxyadenosine:orthophosphate ribosyltransferase (EC 2.4.2.1), encoded by Pseudomonas_A_stutzeri_MAG_01__testmultiplegenomes.RAST.CDS.578.
- H2O + AMP <-> ribose-5-phosphate + Adenine in the cytosol_0. AMP phosphoribohydrolase (EC 3.2.2.4), encoded by Pseudomonas_A_stutzeri_MAG_01__testmultiplegenomes.RAST.CDS.3983 or Pseudomonas_A_stutzeri_MAG_01__testmultiplegenomes.RAST.CDS.1863.
- Phosphate + Adenosine <-> Adenine + Ribose 1-phosphate in the cytosol_0. Adenosine phosphate alpha D ribosyltransferase (EC 2.4.2.1), encoded by Pseudomonas_A_stutzeri_MAG_01__testmultiplegenomes.RAST.CDS.578.
- H2O + Guanosine 3',5'-bis(diphosphate) -> PPi + GDP in the cytosol_0. guanosine 3 5 bisdiphosphate 3 diphosphohydrolase (EC 3.1.7.2), encoded by Pseudomonas_A_stutzeri_MAG_01__testmultiplegenomes.RAST.CDS.2805.
- GTP + trdrd -> H2O + dGTP + trdox in the cytosol_0. 2 Deoxyguanosine 5 triphosphate oxydized thioredoxin 2 oxidoreductase (EC 1.17.4.2), encoded by Pseudomonas_A_stutzeri_MAG_01__testmultiplegenomes.RAST.CDS.1629.
- Pyruvate + dGTP <-> Phosphoenolpyruvate + H+ + dGDP in the cytosol_0. dGTP pyruvate 2 O phosphotransferase (EC 2.7.1.40), encoded by Pseudomonas_A_stutzeri_MAG_01__testmultiplegenomes.RAST.CDS.953 or Pseudomonas_A_stutzeri_MAG_01__testmultiplegenomes.RAST.CDS.1048.
- Pyruvate + dATP <-> Phosphoenolpyruvate + H+ + dADP in the cytosol_0. dATP pyruvate 2 O phosphotransferase (EC 2.7.1.40), encoded by Pseudomonas_A_stutzeri_MAG_01__testmultiplegenomes.RAST.CDS.1048 or Pseudomonas_A_stutzeri_MAG_01__testmultiplegenomes.RAST.CDS.953.
- ATP + H+ + dAMP <-> ADP + dADP in the cytosol_0. ATP dAMP phosphotransferase (EC 2.7.4.11, 2.7.4.3), encoded by Pseudomonas_A_stutzeri_MAG_01__testmultiplegenomes.RAST.CDS.3275.
- ATP + dADP <-> ADP + dATP in the cytosol_0. ATP dADP phosphotransferase (EC 2.7.4.6), encoded by Pseudomonas_A_stutzeri_MAG_01__testmultiplegenomes.RAST.CDS.1319.
- ATP + H+ + dGMP <-> ADP + dGDP in the cytosol_0. ATP:(d)GMP phosphotransferase (EC 2.7.4.12, 2.7.4.8), encoded by Pseudomonas_A_stutzeri_MAG_01__testmultiplegenomes.RAST.CDS.2807.
- ATP + dGDP <-> ADP + dGTP in the cytosol_0. ATP dGDP phosphotransferase (EC 2.7.4.6), encoded by Pseudomonas_A_stutzeri_MAG_01__testmultiplegenomes.RAST.CDS.1319.
- H2O + dGTP <-> Deoxyguanosine + Triphosphate in the cytosol_0. dGTP triphosphohydrolase (EC 3.1.5.1), encoded by Pseudomonas_A_stutzeri_MAG_01__testmultiplegenomes.RAST.CDS.2631.
- H2O + dGTP -> PPi + 2 H+ + dGMP in the cytosol_0. 2 Deoxyguanosine 5 triphosphate diphosphohydrolase (EC 3.6.1.-, 3.6.1.19), encoded by Pseudomonas_A_stutzeri_MAG_01__testmultiplegenomes.RAST.CDS.1958.
- H2O + dGMP -> Phosphate + Deoxyguanosine in the cytosol_0. 2'-Deoxyguanosine 5'-monophosphate phosphohydrolase (EC 3.1.3.5), encoded by Pseudomonas_A_stutzeri_MAG_01__testmultiplegenomes.RAST.CDS.4158 or Pseudomonas_A_stutzeri_MAG_01__testmultiplegenomes.RAST.CDS.2650 or Pseudomonas_A_stutzeri_MAG_01__testmultiplegenomes.RAST.CDS.1421.
- H2O + Allantoate <-> Urea + Ureidoglycolate in the cytosol_0. Allantoate amidinohydrolase (EC 3.5.3.4), encoded by Pseudomonas_A_stutzeri_MAG_01__testmultiplegenomes.RAST.CDS.2040.
- H2O + 2 H+ + Urea -> CO2 + 2 NH3 in the cytosol_0. Urea amidohydrolase (EC 3.5.1.5), encoded by (Pseudomonas_A_stutzeri_MAG_01__testmultiplegenomes.RAST.CDS.1857 and Pseudomonas_A_stutzeri_MAG_01__testmultiplegenomes.RAST.CDS.1858 and Pseudomonas_A_stutzeri_MAG_01__testmultiplegenomes.RAST.CDS.1843 and Pseudomonas_A_stutzeri_MAG_01__testmultiplegenomes.RAST.CDS.1859) or (Pseudomonas_A_stutzeri_MAG_01__testmultiplegenomes.RAST.CDS.1846 and Pseudomonas_A_stutzeri_MAG_01__testmultiplegenomes.RAST.CDS.1844 and Pseudomonas_A_stutzeri_MAG_01__testmultiplegenomes.RAST.CDS.1847).
- Ureidoglycolate <-> Glyoxalate + Urea in the cytosol_0. S ureidoglycolate urea lyase glyoxylate forming (EC 4.3.2.3), encoded by Pseudomonas_A_stutzeri_MAG_01__testmultiplegenomes.RAST.CDS.2039.
- ATP + GDP <-> ADP + GTP in the cytosol_0. ATP GDP phosphotransferase (EC 2.7.4.6), encoded by Pseudomonas_A_stutzeri_MAG_01__testmultiplegenomes.RAST.CDS.1319.
- H2O + AMP -> Phosphate + Adenosine in the cytosol_0. Adenosine 5'-monophosphate phosphohydrolase (EC 3.1.3.5), encoded by Pseudomonas_A_stutzeri_MAG_01__testmultiplegenomes.RAST.CDS.2935 or Pseudomonas_A_stutzeri_MAG_01__testmultiplegenomes.RAST.CDS.2650 or Pseudomonas_A_stutzeri_MAG_01__testmultiplegenomes.RAST.CDS.1421.
- H2O + H+ + Adenosine -> NH3 + Inosine in the cytosol_0. Adenosine aminohydrolase (EC 3.5.4.4), encoded by Pseudomonas_A_stutzeri_MAG_01__testmultiplegenomes.RAST.CDS.1732.
- H2O + AppppA -> 2 ADP in the cytosol_0. P1 P4 bis5 adenosyl tetraphosphate nucleotidebisphosphohydrolase (EC 3.6.1.41), encoded by Pseudomonas_A_stutzeri_MAG_01__testmultiplegenomes.RAST.CDS.4223.
- H2O + GDP -> Phosphate + 2 H+ + GMP in the cytosol_0. GDP phosphohydrolase (EC 3.6.1.42, 3.6.1.5, 3.6.1.6), encoded by Pseudomonas_A_stutzeri_MAG_01__testmultiplegenomes.RAST.CDS.1480.
- ATP + IDP <-> ADP + ITP in the cytosol_0. ATP IDP phosphotransferase (EC 2.7.4.6), encoded by Pseudomonas_A_stutzeri_MAG_01__testmultiplegenomes.RAST.CDS.1319.
- H2O + ITP -> PPi + 2 H+ + IMP in the cytosol_0. Inosine 5'-triphosphate pyrophosphohydrolase (EC 3.6.1.-, 3.6.1.19, 3.6.1.8), encoded by Pseudomonas_A_stutzeri_MAG_01__testmultiplegenomes.RAST.CDS.1594.
- H2O + ADPribose -> AMP + 2 H+ + ribose-5-phosphate in the cytosol_0. ADPribose ribophosphohydrolase (EC 3.6.1.-, 3.6.1.13, 3.6.1.21), encoded by Pseudomonas_A_stutzeri_MAG_01__testmultiplegenomes.RAST.CDS.429.
- ADP + trdrd -> H2O + dADP + trdox in the cytosol_0. 2 Deoxyadenosine 5 diphosphate oxidized thioredoxin 2 oxidoreductase (EC 1.17.4.1), encoded by Pseudomonas_A_stutzeri_MAG_01__testmultiplegenomes.RAST.CDS.3065 or Pseudomonas_A_stutzeri_MAG_01__testmultiplegenomes.RAST.CDS.3067.
- Pyruvate + GTP -> GDP + Phosphoenolpyruvate + H+ in the cytosol_0. GTP pyruvate 2 O phosphotransferase (EC 2.7.1.40), encoded by Pseudomonas_A_stutzeri_MAG_01__testmultiplegenomes.RAST.CDS.953 or Pseudomonas_A_stutzeri_MAG_01__testmultiplegenomes.RAST.CDS.1048.
- ATP + GTP -> AMP + 2 H+ + Guanosine 5'-triphosphate,3'-diphosphate in the cytosol_0. ATP GTP 3 diphosphotransferase (EC 2.7.6.5), encoded by Pseudomonas_A_stutzeri_MAG_01__testmultiplegenomes.RAST.CDS.1957 or Pseudomonas_A_stutzeri_MAG_01__testmultiplegenomes.RAST.CDS.2805.
- ATP -> PPi + H+ + cAMP in the cytosol_0. ATP diphosphate lyase cyclizing 3 5 cyclic AMP forming (EC 4.6.1.1), encoded by Pseudomonas_A_stutzeri_MAG_01__testmultiplegenomes.RAST.CDS.2104 or Pseudomonas_A_stutzeri_MAG_01__testmultiplegenomes.RAST.CDS.4184.
- H2O + cAMP <-> AMP + H+ in the cytosol_0. Adenosine 3',5'-phosphate 5'-nucleotidohydrolase (EC 3.1.4.17, 3.1.4.53), encoded by Pseudomonas_A_stutzeri_MAG_01__testmultiplegenomes.RAST.CDS.431.
- H2O + GTP -> Phosphate + GDP + H+ in the cytosol_0. GTP phosphohydrolase (vesicle-releasing) (EC 3.6.1.15, 3.6.1.5, 3.6.5.1), encoded by Pseudomonas_A_stutzeri_MAG_01__testmultiplegenomes.RAST.CDS.448.
- H2O + GTP -> PPi + 2 H+ + GMP in the cytosol_0. GTP diphosphohydrolase diphosphate forming (EC 3.6.1.19, 3.6.1.8), encoded by Pseudomonas_A_stutzeri_MAG_01__testmultiplegenomes.RAST.CDS.1958.
- GDP + trdrd -> H2O + dGDP + trdox in the cytosol_0. 2 Deoxyguanosine 5 diphosphate oxidized thioredoxin 2 oxidoreductase (EC 1.17.4.1), encoded by (Pseudomonas_A_stutzeri_MAG_01__testmultiplegenomes.RAST.CDS.4114 or Pseudomonas_A_stutzeri_MAG_01__testmultiplegenomes.RAST.CDS.4157 or Pseudomonas_A_stutzeri_MAG_01__testmultiplegenomes.RAST.CDS.3717) or Pseudomonas_A_stutzeri_MAG_01__testmultiplegenomes.RAST.CDS.3065 or Pseudomonas_A_stutzeri_MAG_01__testmultiplegenomes.RAST.CDS.3067.
- ATP + CO2 + NH3 <-> ADP + 2 H+ + Carbamoylphosphate in the cytosol_0. ATP:carbamate phosphotransferase (EC 2.7.2.2), encoded by Pseudomonas_A_stutzeri_MAG_01__testmultiplegenomes.RAST.CDS.1587.
- H2O + ATP -> PPi + AMP + 2 H+ in the cytosol_0. ATP diphosphohydrolase diphosphate forming (EC 3.6.1.8), encoded by Pseudomonas_A_stutzeri_MAG_01__testmultiplegenomes.RAST.CDS.1958.
- H2O + 5-Hydroxyisourate -> H+ + 5-Hydroxy-2-oxo-4-ureido-2,5-dihydro-1H-imidazole-5-carboxylate in the cytosol_0. 5-Hydroxyisourate amidohydrolase (EC 3.5.2.17), encoded by Pseudomonas_A_stutzeri_MAG_01__testmultiplegenomes.RAST.CDS.2043 or Pseudomonas_A_stutzeri_MAG_01__testmultiplegenomes.RAST.CDS.1042.
- 5-Hydroxy-2-oxo-4-ureido-2,5-dihydro-1H-imidazole-5-carboxylate -> CO2 + (R)-Allantoin in the cytosol_0. rxn04457, encoded by unknown gene.
- H+ + 5-Hydroxy-2-oxo-4-ureido-2,5-dihydro-1H-imidazole-5-carboxylate -> CO2 + (S)-(+)-allantoin in the cytosol_0. 5-hydroxy-2-oxo-4-ureido-2,5-dihydro-1H-imidazole-5-carboxylate carboxy-lyase [(S)-allantoin-forming] (EC 4.1.1.97), encoded by Pseudomonas_A_stutzeri_MAG_01__testmultiplegenomes.RAST.CDS.2041.
- ATP + dIDP <-> ADP + dITP in the cytosol_0. ATP dIDP phosphotransferase (EC 2.7.4.6), encoded by Pseudomonas_A_stutzeri_MAG_01__testmultiplegenomes.RAST.CDS.1319.
- H2O + dITP -> PPi + 2 H+ + dIMP in the cytosol_0. 2'-Deoxyinosine-5'-triphosphate pyrophosphohydrolase (EC 3.6.1.-, 3.6.1.19), encoded by Pseudomonas_A_stutzeri_MAG_01__testmultiplegenomes.RAST.CDS.1594.
- ATP + trdrd -> H2O + dATP + trdox in the cytosol_0. 2 Deoxyadenosine 5 triphosphate oxydized thioredoxin 2 oxidoreductase (EC 1.17.4.2), encoded by Pseudomonas_A_stutzeri_MAG_01__testmultiplegenomes.RAST.CDS.1629.
- H2O + dAMP -> Phosphate + Deoxyadenosine in the cytosol_0. 2'-Deoxyadenosine 5'-monophosphate phosphohydrolase (EC 3.1.3.5), encoded by Pseudomonas_A_stutzeri_MAG_01__testmultiplegenomes.RAST.CDS.1421 or Pseudomonas_A_stutzeri_MAG_01__testmultiplegenomes.RAST.CDS.2650 or Pseudomonas_A_stutzeri_MAG_01__testmultiplegenomes.RAST.CDS.4158.
- H2O + H+ + Deoxyadenosine -> NH3 + Deoxyinosine in the cytosol_0. Deoxyadenosine aminohydrolase (EC 3.5.4.4), encoded by Pseudomonas_A_stutzeri_MAG_01__testmultiplegenomes.RAST.CDS.1732.
- ATP + Deoxyadenosine -> ADP + H+ + dAMP in the cytosol_0. ATP:deoxyadenosine 5'-phosphotransferase (EC 2.7.1.76), encoded by unknown gene.

Subsystem: Purine metabolism